L_lactis_310 (DriesClose/Validation-PaRMMoSaHN): oleate biosynthesis I (plants)
Organism: an organism or community that the file does not name
39 reactions and 4 genes.

1. Butanoate:CoA ligase (AMP-forming), EC 6.2.1.2, 6.2.1.3
   ATP + CoA + Butyrate → PPi + H+ + AMP + Butyryl-CoA  (cytosol)
   Genes: MAHDIM_04390

2. Palmitate:CoA ligase (AMP-forming), EC 6.2.1.2, 6.2.1.3
   ATP + CoA + Palmitate → PPi + H+ + AMP + Palmitoyl-CoA  (cytosol)
   Genes: MAHDIM_04390

3. FACOAL140(ISO), EC 6.2.1.2, 6.2.1.3
   ATP + CoA + fa1 → PPi + AMP + fa1coa  (cytosol)
   Genes: MAHDIM_04390

4. FACOAL150(anteiso), EC 6.2.1.2, 6.2.1.3
   ATP + CoA + fa4 → PPi + AMP + fa4coa  (cytosol)
   Genes: MAHDIM_04390

5. FACOAL150(ISO), EC 6.2.1.2, 6.2.1.3
   ATP + CoA + fa3 → PPi + AMP + fa3coa  (cytosol)
   Genes: MAHDIM_04390

6. FACOAL160(ISO), EC 6.2.1.2, 6.2.1.3
   ATP + CoA + fa6 → PPi + AMP + fa6coa  (cytosol)
   Genes: MAHDIM_04390

7. FACOAL170(anteiso), EC 6.2.1.2, 6.2.1.3
   ATP + CoA + fa12 → PPi + AMP + fa12coa  (cytosol)
   Genes: MAHDIM_04390

8. FACOAL170(ISO), EC 6.2.1.2, 6.2.1.3
   ATP + CoA + fa11 → PPi + AMP + fa11coa  (cytosol)
   Genes: MAHDIM_04390

9. Dodecanoyl-[acyl-carrier-protein] hydrolase, EC 3.1.2.21
   H2O + Dodecanoyl-ACP → H+ + ACP + ddca  (cytosol)
   Genes: MAHDIM_00285 or MAHDIM_04885 or MAHDIM_05000

10. acyl-coenzyme A ligase, EC 6.2.1.2, 6.2.1.3
   ATP + CoA + ddca → PPi + H+ + AMP + Lauroyl-CoA  (cytosol)
   Genes: MAHDIM_04390

11. fatty-acyl-ACP hydrolase, EC 3.1.2.14
   H2O + Decanoyl-ACP → H+ + ACP + Decanoate  (cytosol)

12. fatty-acid--CoA ligase (decanoate), peroxisomal, EC 6.2.1.2, 6.2.1.3
   ATP + CoA + Decanoate → PPi + H+ + AMP + Decanoyl-CoA  (cytosol)
   Genes: MAHDIM_04390

13. fatty-acyl-ACP hydrolase, EC 3.1.2.14
   H2O + Myristoyl-ACP → H+ + ACP + Myristic acid  (cytosol)

14. acyl-coenzyme A ligase, EC 6.2.1.2, 6.2.1.3
   ATP + CoA + Myristic acid → PPi + H+ + AMP + Myristoyl-CoA  (cytosol)
   Genes: MAHDIM_04390

15. fatty-acyl-ACP hydrolase, EC 3.1.2.14
   H2O + Octanoyl-ACP → H+ + ACP + octanoate  (cytosol)

16. octanoyl-CoA ligase, EC 6.2.1.2, 6.2.1.3
   ATP + CoA + octanoate → PPi + H+ + AMP + Octanoyl-CoA  (cytosol)
   Genes: MAHDIM_04390

17. fatty-acid-CoA ligase (decanoate transport via vectoral Co-A coupling), EC 6.2.1.2, 6.2.1.3
   ATP [cytosol] + CoA [cytosol] + H+ [extracellular space] + Decanoate [extracellular space] → PPi [cytosol] + 2 H+ [cytosol] + AMP [cytosol] + Decanoyl-CoA [cytosol]
   Genes: MAHDIM_04390

18. fatty-acid-CoA ligase (dodecanoate transport via vectoral Co-A coupling), EC 6.2.1.2, 6.2.1.3
   ATP [cytosol] + CoA [cytosol] + H+ [extracellular space] + ddca [extracellular space] → PPi [cytosol] + 2 H+ [cytosol] + AMP [cytosol] + Lauroyl-CoA [cytosol]
   Genes: MAHDIM_04390

19. fatty-acid-CoA ligase (tetradecanoate transport via vectoral Co-A coupling), EC 6.2.1.2, 6.2.1.3
   ATP [cytosol] + CoA [cytosol] + H+ [extracellular space] + Myristic acid [extracellular space] → PPi [cytosol] + 2 H+ [cytosol] + AMP [cytosol] + Myristoyl-CoA [cytosol]
   Genes: MAHDIM_04390

20. fatty-acid-CoA ligase (tetradecenoate transport via vectoral Co-A coupling), EC 6.2.1.2, 6.2.1.3
   ATP [cytosol] + CoA [cytosol] + H+ [extracellular space] + tetradecenoate [extracellular space] → PPi [cytosol] + H+ [cytosol] + AMP [cytosol] + Tetradecenoyl-CoA [cytosol]
   Genes: MAHDIM_04390

21. fatty-acid-CoA ligase (hexadecanoate transport via vectoral Co-A coupling), EC 6.2.1.2, 6.2.1.3
   ATP [cytosol] + CoA [cytosol] + H+ [extracellular space] + Palmitate [extracellular space] → PPi [cytosol] + 2 H+ [cytosol] + AMP [cytosol] + Palmitoyl-CoA [cytosol]
   Genes: MAHDIM_04390

22. fatty-acid-CoA ligase (hexadecenoate transport via vectoral Co-A coupling), EC 6.2.1.2, 6.2.1.3
   ATP [cytosol] + CoA [cytosol] + H+ [extracellular space] + hexadecenoate [extracellular space] → PPi [cytosol] + H+ [cytosol] + AMP [cytosol] + Hexadecenoyl-CoA [cytosol]
   Genes: MAHDIM_04390

23. fatty-acid-CoA ligase (octadecanoate transport via vectoral Co-A coupling), EC 6.2.1.2, 6.2.1.3
   ATP [cytosol] + CoA [cytosol] + H+ [extracellular space] + ocdca [extracellular space] → PPi [cytosol] + 2 H+ [cytosol] + AMP [cytosol] + strcoa [cytosol]
   Genes: MAHDIM_04390

24. fatty-acid-CoA ligase (octadecenoate transport via vectoral Co-A coupling), EC 6.2.1.2, 6.2.1.3
   ATP [cytosol] + CoA [cytosol] + H+ [extracellular space] + octadecenoate [extracellular space] → PPi [cytosol] + H+ [cytosol] + AMP [cytosol] + Octadecenoyl-CoA [cytosol]
   Genes: MAHDIM_04390

25. fatty-acid-CoA ligase (hexanoate transport via vectoral Co-A coupling), EC 6.2.1.2, 6.2.1.3
   ATP [cytosol] + CoA [cytosol] + H+ [extracellular space] + Hexanoate [extracellular space] → PPi [cytosol] + 2 H+ [cytosol] + AMP [cytosol] + Hexanoyl-CoA [cytosol]
   Genes: MAHDIM_04390

26. fatty-acid-CoA ligase (octanoate transport via vectoral Co-A coupling), EC 6.2.1.2, 6.2.1.3
   ATP [cytosol] + CoA [cytosol] + H+ [extracellular space] + octanoate [extracellular space] → PPi [cytosol] + 2 H+ [cytosol] + AMP [cytosol] + Octanoyl-CoA [cytosol]
   Genes: MAHDIM_04390

27. fatty-acid--CoA ligase (octadecynoate), EC 6.2.1.2, 6.2.1.3
   ATP + CoA + octadecynoate → PPi + AMP + Octadecynoyl-CoA  (cytosol)
   Genes: MAHDIM_04390

28. fatty-acyl-ACP hydrolase, EC 3.1.2.14
   H2O + Octadecanoyl-ACP → H+ + ACP + ocdca  (cytosol)

29. acyl-coenzyme A ligase, EC 6.2.1.2, 6.2.1.3
   ATP + CoA + ocdca → PPi + H+ + AMP + strcoa  (cytosol)
   Genes: MAHDIM_04390

30. fatty-acid--CoA ligase (Iso-C16:1), EC 6.2.1.2, 6.2.1.3
   ATP + CoA + Fatty acid (Iso-C16:1) ⇌ PPi + H+ + AMP + Iso-C16:1 CoA  (cytosol)
   Genes: MAHDIM_04390

31. fatty-acid--CoA ligase (anteiso-C17:1), EC 6.2.1.2, 6.2.1.3
   ATP + CoA + Fatty acid (Anteiso-C17:1) ⇌ PPi + H+ + AMP + Anteiso-C17:1 CoA  (cytosol)
   Genes: MAHDIM_04390

32. fatty-acid--CoA ligase (Iso-C17:1), EC 6.2.1.2, 6.2.1.3
   ATP + CoA + Fatty acid (Iso-C17:1) ⇌ PPi + H+ + AMP + Iso-C17:1 CoA  (cytosol)
   Genes: MAHDIM_04390

33. fatty-acid--CoA ligase (Iso-C14:0), EC 6.2.1.2, 6.2.1.3
   ATP + CoA + fa1 → PPi + AMP + Iso-C14:0 CoA  (cytosol)
   Genes: MAHDIM_04390

34. fatty-acid--CoA ligase (anteiso-C15:0), EC 6.2.1.2, 6.2.1.3
   ATP + CoA + fa4 → PPi + AMP + Anteiso-C15:0 CoA  (cytosol)
   Genes: MAHDIM_04390

35. fatty-acid--CoA ligase (Iso-C15:0), EC 6.2.1.2, 6.2.1.3
   ATP + CoA + fa3 → PPi + AMP + Iso-C15:0 CoA  (cytosol)
   Genes: MAHDIM_04390

36. fatty-acid--CoA ligase (Iso-C16:0), EC 6.2.1.2, 6.2.1.3
   ATP + CoA + fa6 → PPi + AMP + Iso-C16:0 CoA  (cytosol)
   Genes: MAHDIM_04390

37. fatty-acid--CoA ligase (Iso-C17:0), EC 6.2.1.2, 6.2.1.3
   ATP + CoA + fa11 → PPi + AMP + Iso-C17:0 CoA  (cytosol)
   Genes: MAHDIM_04390

38. acyl coa transferase (c18:1(c9)), EC 6.2.1.2, 6.2.1.3
   ATP + CoA + Oleate → PPi + H+ + AMP + cis-octadec-9-enoyl-coa  (cytosol)
   Genes: MAHDIM_04390

39. RXN-9548, EC 3.1.2.14
   H2O + Stearoyl-[acyl-carrier protein] → H+ + ACP + ocdca  (cytosol)